729.347 (emmamglass/PATHGENN): Chlorocyclohexane and chlorobenzene degradation
Organism: Parahaemophilus parainfluenzae
4 reactions and 1 gene.
The model file names no subsystems; reactions are grouped by the subsystem or pathway that their identifiers have in BiGG, VMH, KEGG or MetaCyc, so a group may be only a fragment of its pathway.
Identifiers like dia:Dtpsy_1592 are KEGG genes, often of other species, which seem to stand in for this genome's matching genes.

1. 1,3,4,6-Tetrachloro-1,4-cyclohexadiene chlorohydrolase (rxn20040_c), EC 3.8.1.5
   1,3,4,6-Tetrachloro-1,4-cyclohexadiene + H2O <-> H+ + Cl- + 2,4,5-Trichloro-2,5-cyclohexadiene-1-ol  (cytosol)
   Genes: dia:Dtpsy_1592

2. LINB2-RXN (rxn20041_c), EC 3.8.1.5
   2,4,5-Trichloro-2,5-cyclohexadiene-1-ol + H2O <-> 2,5-Dichloro-2,5-cyclohexadiene-1,4-diol + H+ + Cl-  (cytosol)
   Genes: dia:Dtpsy_1592

3. beta-hexachlorocyclohexane halidohydrolase (rxn07484_c), EC 3.8.1.5
   beta-BHC + H2O <-> beta-2,3,4,5,6-Pentachlorocyclohexanol + H+ + Cl-  (cytosol)
   Genes: dia:Dtpsy_1592

4. beta-2,3,4,5,6-Pentachlorocyclohexanol halidohydrolase (rxn07485_c), EC 3.8.1.5
   H2O + beta-2,3,4,5,6-Pentachlorocyclohexanol <-> beta-2,3,5,6-Tetrachloro-1,4-cyclohexanediol + H+ + Cl-  (cytosol)
   Genes: dia:Dtpsy_1592